Pentose and glucuronate interconversions - Bradyrhizobium sp. NDS-1
KEGG pathway bran00040
Organism: Bradyrhizobium sp. NDS-1 (Prokaryotes > Bacteria > Alphaproteobacteria > Bradyrhizobium)
Derived from the reference map by orthology, which does not show that the pathway is active here.
Only part of this genome's gene assignments is listed here.
Class: Metabolism > Carbohydrate metabolism

Reactions
* D-Xylulose <=> D-Xylulose 5-phosphate. ATP + D-Xylulose <=> ADP + D-Xylulose 5-phosphate (R01639, EC 2.7.1.17). Catalysed by xylulokinase: xylB (RX330_24835), xylB (RX330_34340).
* D-Glucose 1-phosphate => UDP-glucose. UTP + D-Glucose 1-phosphate <=> Diphosphate + UDP-glucose (R00289, EC 2.7.7.9). Catalysed by UTP--glucose-1-phosphate uridylyltransferase: galU (RX330_32010).
* D-Xylose <=> D-Xylulose (R01432, EC 5.3.1.5). Catalysed by xylose isomerase: xylA (RX330_34335).
